Pentose Phosphate Pathway in an organism or community that the file does not name
Subsystem of iECD_1391 (pascalaldo/bigg_models_data), a genome-scale metabolic model of an organism or community that the file does not name. It holds 11 reactions and 13 genes.

1. 6-phosphogluconate dehydratase (EDD), EC 4.2.1.12
   6-Phospho-D-gluconate → 2-Dehydro-3-deoxy-D-gluconate 6-phosphate + H2O  (cytosol)
   Genes: ECD_01822

2. 2-dehydro-3-deoxy-phosphogluconate aldolase (EDA), EC 4.1.2.14, 4.1.2.55
   2-Dehydro-3-deoxy-D-gluconate 6-phosphate → Pyruvate + Glyceraldehyde 3-phosphate  (cytosol)
   Genes: ECD_01821

3. transaldolase (TALA), EC 2.2.1.2
   Sedoheptulose 7-phosphate + Glyceraldehyde 3-phosphate ⇌ D-Erythrose 4-phosphate + D-Fructose 6-phosphate  (cytosol)
   Genes: ECD_02355 or ECD_00008

4. Sedoheptulose 1,7-bisphosphate D-glyceraldehyde-3-phosphate-lyase (FBA3), EC 4.1.2, 4.1.2.13
   Sedoheptulose 1,7-bisphosphate ⇌ Dihydroxyacetone phosphate + D-Erythrose 4-phosphate  (cytosol)
   Genes: ECD_02756

5. transketolase (TKT2), EC 2.2.1.1
   D-Xylulose 5-phosphate + D-Erythrose 4-phosphate ⇌ Glyceraldehyde 3-phosphate + D-Fructose 6-phosphate  (cytosol)
   Genes: ECD_02356

6. transketolase (TKT1), EC 2.2.1.1
   alpha-D-Ribose 5-phosphate + D-Xylulose 5-phosphate ⇌ Sedoheptulose 7-phosphate + Glyceraldehyde 3-phosphate  (cytosol)
   Genes: ECD_02356

7. phosphofructokinase (s7p) (PFK_3), EC 2.7.1, 2.7.1.11
   ATP + Sedoheptulose 7-phosphate → H+ + ADP + Sedoheptulose 1,7-bisphosphate  (cytosol)
   Genes: ECD_03801

8. glucose 6-phosphate dehydrogenase (G6PDH2r), EC 1.1.1.363, 1.1.1.49
   NADP+ + D-Glucose 6-phosphate ⇌ H+ + 6-phospho-D-glucono-1,5-lactone + NADPH  (cytosol)
   Genes: ECD_01823

9. phosphogluconate dehydrogenase (GND), EC 1.1.1.351, 1.1.1.44
   NADP+ + 6-Phospho-D-gluconate → CO2 + NADPH + D-Ribulose 5-phosphate  (cytosol)
   Genes: ECD_01931

10. ribulose 5-phosphate 3-epimerase (RPE), EC 5.1.3.1
   D-Ribulose 5-phosphate ⇌ D-Xylulose 5-phosphate  (cytosol)
   Genes: ECD_04166 or ECD_03238

11. ribose-5-phosphate isomerase (RPI), EC 5.3.1.6
   alpha-D-Ribose 5-phosphate ⇌ D-Ribulose 5-phosphate  (cytosol)
   Genes: ECD_02745 or ECD_03962